Folate Metabolism in an organism or community that the file does not name
Subsystem of ModelinRefCondition_asn_L_c (bgoli/cbmpy-dev), a genome-scale metabolic model of an organism or community that the file does not name. It holds 12 reactions.
The model file names no subsystems; reactions are grouped by the subsystem or pathway that their identifiers have in BiGG, VMH, KEGG or MetaCyc, so a group may be only a fragment of its pathway.

reaction | equation | compartment | EC | gene rule | PMID
2-amino-4-hydroxy-6-hydroxymethyldihydropteridine diphosphokinase | ATP + 2-Amino-4-hydroxy-6-hydroxymethyl-7,8-dihydropteridine -> H+ + AMP + 2-Amino-4-hydroxy-6-hydroxymethyl-7,8-dihydropteridine diphosphate | cytosol | - | - | -
dihydropteroate synthase | 2-Amino-4-hydroxy-6-hydroxymethyl-7,8-dihydropteridine diphosphate + 4-Aminobenzoate -> Diphosphate + Dihydropteroate | cytosol | 2.5.1.15 | - | -
aminomethyltransferase | H+ + 5-Formyltetrahydrofolate <-> H2O + 5,10-Methenyltetrahydrofolate | cytosol | - | - | -
methenyltetrahydrofolate cyclohydrolase | H2O + 5,10-Methenyltetrahydrofolate <-> H+ + 10-Formyltetrahydrofolate | cytosol | 1.5.1.15, 3.5.4.9 | - | -
formyltetrahydrofolate deformylase | H2O + 10-Formyltetrahydrofolate -> H+ + 5,6,7,8-Tetrahydrofolate + Formate | cytosol | 3.5.1.10 | - | -
formate-tetrahydrofolate ligase | ATP + 5,6,7,8-Tetrahydrofolate + Formate -> ADP + Phosphate + 10-Formyltetrahydrofolate | cytosol | 6.3.4.3 | - | -
Glycine Cleavage System | Nicotinamide adenine dinucleotide + 5,6,7,8-Tetrahydrofolate + Glycine -> Nicotinamide adenine dinucleotide - reduced + CO2 + Ammonium + 5,10-Methylenetetrahydrofolate | cytosol | 1.4.4.2, 1.8.1.4, 2.1.2.10 | - | -
5,10-methylenetetrahydrofolate reductase (NADH) | 2 H+ + Nicotinamide adenine dinucleotide - reduced + 5,10-Methylenetetrahydrofolate -> Nicotinamide adenine dinucleotide + 5-Methyltetrahydrofolate | cytosol | 1.5.1.20 | - | -
methylenetetrahydrofolate dehydrogenase (NADP) | Nicotinamide adenine dinucleotide phosphate + 5,10-Methylenetetrahydrofolate -> Nicotinamide adenine dinucleotide phosphate - reduced + 5,10-Methenyltetrahydrofolate | cytosol | 1.5.1.5 | - | -
methylenetetrahydrofolate dehydrogenase (NAD) | Nicotinamide adenine dinucleotide + 5,10-Methylenetetrahydrofolate -> Nicotinamide adenine dinucleotide - reduced + 5,10-Methenyltetrahydrofolate | cytosol | 1.5.1.15 | - | -
Tetrahydrofolate_L-glutamate gamma-ligase (ADP-forming) | ATP + L-Glutamate + 5,6,7,8-Tetrahydrofolate <-> ADP + H+ + Phosphate + Tetrahydrofolyl-[Glu](2) | cytosol | 6.3.2.17 | - | -
Glycolaldehyde dehydrogenase | Nicotinamide adenine dinucleotide + H2O + Glycolaldehyde -> 2 H+ + Nicotinamide adenine dinucleotide - reduced + Glycolate | cytosol | 1.2.1.21 | - | -